Apolipoprotein A-V (gene APOA5, UniProt Q6Q788, HMDBP10986, locus 11q23); also called Apo-AV, ApoA-V, Apolipoprotein A5, Regeneration-associated protein 3 (part 13 of 46)

Organism: Homo sapiens

Associated metabolites
TG(22:0/20:4(5Z,8Z,11Z,14Z)/O-18:0) (PMID 22718631); TG(22:0/22:2(13Z,16Z)/22:0) (PMID 22718631); TG(22:0/22:2(13Z,16Z)/24:0) (PMID 22718631); TG(22:0/22:2(13Z,16Z)/14:1(9Z)) (PMID 22718631); TG(22:0/22:2(13Z,16Z)/16:1(9Z)) (PMID 22718631); TG(22:0/22:2(13Z,16Z)/18:1(11Z)) (PMID 22718631); TG(22:0/22:2(13Z,16Z)/18:1(9Z)) (PMID 22718631); TG(22:0/22:2(13Z,16Z)/20:1(11Z)) (PMID 22718631); TG(22:0/22:2(13Z,16Z)/20:3(5Z,8Z,11Z)) (PMID 22718631); TG(22:0/22:2(13Z,16Z)/22:1(13Z)) (PMID 22718631); TG(22:0/22:2(13Z,16Z)/24:1(15Z)) (PMID 22718631); TG(22:0/22:2(13Z,16Z)/18:2(9Z,12Z)) (PMID 22718631); TG(22:0/22:2(13Z,16Z)/18:3(6Z,9Z,12Z)) (PMID 22718631); TG(22:0/22:2(13Z,16Z)/20:2n6) (PMID 22718631); TG(22:0/22:2(13Z,16Z)/20:3n6) (PMID 22718631); TG(22:0/22:2(13Z,16Z)/20:4(5Z,8Z,11Z,14Z)) (PMID 22718631); TG(22:0/22:2(13Z,16Z)/22:2(13Z,16Z)) (PMID 22718631); TG(22:0/22:2(13Z,16Z)/22:4(7Z,10Z,13Z,16Z)) (PMID 22718631); TG(22:0/22:2(13Z,16Z)/22:5(4Z,7Z,10Z,13Z,16Z)) (PMID 22718631); TG(22:0/22:2(13Z,16Z)/18:3(9Z,12Z,15Z)) (PMID 22718631); TG(22:0/22:2(13Z,16Z)/18:4(6Z,9Z,12Z,15Z)) (PMID 22718631); TG(22:0/22:2(13Z,16Z)/20:4(8Z,11Z,14Z,17Z)) (PMID 22718631); TG(22:0/22:2(13Z,16Z)/20:5(5Z,8Z,11Z,14Z,17Z)) (PMID 22718631); TG(22:0/22:2(13Z,16Z)/22:5(7Z,10Z,13Z,16Z,19Z)) (PMID 22718631); TG(22:0/22:2(13Z,16Z)/22:6(4Z,7Z,10Z,13Z,16Z,19Z)) (PMID 22718631); TG(22:0/22:2(13Z,16Z)/O-18:0) (PMID 22718631); TG(22:0/22:4(7Z,10Z,13Z,16Z)/22:0) (PMID 22718631); TG(22:0/22:4(7Z,10Z,13Z,16Z)/24:0) (PMID 22718631); TG(22:0/22:4(7Z,10Z,13Z,16Z)/14:1(9Z)) (PMID 22718631); TG(22:0/22:4(7Z,10Z,13Z,16Z)/16:1(9Z)) (PMID 22718631); TG(22:0/22:4(7Z,10Z,13Z,16Z)/18:1(11Z)) (PMID 22718631); TG(22:0/22:4(7Z,10Z,13Z,16Z)/18:1(9Z)) (PMID 22718631); TG(22:0/22:4(7Z,10Z,13Z,16Z)/20:1(11Z)) (PMID 22718631); TG(22:0/22:4(7Z,10Z,13Z,16Z)/20:3(5Z,8Z,11Z)) (PMID 22718631); TG(22:0/22:4(7Z,10Z,13Z,16Z)/22:1(13Z)) (PMID 22718631); TG(22:0/22:4(7Z,10Z,13Z,16Z)/24:1(15Z)) (PMID 22718631); TG(22:0/22:4(7Z,10Z,13Z,16Z)/18:2(9Z,12Z)) (PMID 22718631); TG(22:0/22:4(7Z,10Z,13Z,16Z)/18:3(6Z,9Z,12Z)) (PMID 22718631); TG(22:0/22:4(7Z,10Z,13Z,16Z)/20:2n6) (PMID 22718631); TG(22:0/22:4(7Z,10Z,13Z,16Z)/20:3n6) (PMID 22718631); TG(22:0/22:4(7Z,10Z,13Z,16Z)/20:4(5Z,8Z,11Z,14Z)) (PMID 22718631); TG(22:0/22:4(7Z,10Z,13Z,16Z)/22:2(13Z,16Z)) (PMID 22718631); TG(22:0/22:4(7Z,10Z,13Z,16Z)/22:4(7Z,10Z,13Z,16Z)) (PMID 22718631); TG(22:0/22:4(7Z,10Z,13Z,16Z)/22:5(4Z,7Z,10Z,13Z,16Z)) (PMID 22718631); TG(22:0/22:4(7Z,10Z,13Z,16Z)/18:3(9Z,12Z,15Z)) (PMID 22718631); TG(22:0/22:4(7Z,10Z,13Z,16Z)/18:4(6Z,9Z,12Z,15Z)) (PMID 22718631); TG(22:0/22:4(7Z,10Z,13Z,16Z)/20:4(8Z,11Z,14Z,17Z)) (PMID 22718631); TG(22:0/22:4(7Z,10Z,13Z,16Z)/20:5(5Z,8Z,11Z,14Z,17Z)) (PMID 22718631); TG(22:0/22:4(7Z,10Z,13Z,16Z)/22:5(7Z,10Z,13Z,16Z,19Z)) (PMID 22718631); TG(22:0/22:4(7Z,10Z,13Z,16Z)/22:6(4Z,7Z,10Z,13Z,16Z,19Z)) (PMID 22718631); TG(22:0/22:4(7Z,10Z,13Z,16Z)/O-18:0) (PMID 22718631); TG(22:0/22:5(4Z,7Z,10Z,13Z,16Z)/22:0) (PMID 22718631); TG(22:0/22:5(4Z,7Z,10Z,13Z,16Z)/24:0) (PMID 22718631); TG(22:0/22:5(4Z,7Z,10Z,13Z,16Z)/14:1(9Z)) (PMID 22718631); TG(22:0/22:5(4Z,7Z,10Z,13Z,16Z)/16:1(9Z)) (PMID 22718631); TG(22:0/22:5(4Z,7Z,10Z,13Z,16Z)/18:1(11Z)) (PMID 22718631); TG(22:0/22:5(4Z,7Z,10Z,13Z,16Z)/18:1(9Z)) (PMID 22718631); TG(22:0/22:5(4Z,7Z,10Z,13Z,16Z)/20:1(11Z)) (PMID 22718631); TG(22:0/22:5(4Z,7Z,10Z,13Z,16Z)/20:3(5Z,8Z,11Z)) (PMID 22718631); TG(22:0/22:5(4Z,7Z,10Z,13Z,16Z)/22:1(13Z)) (PMID 22718631); TG(22:0/22:5(4Z,7Z,10Z,13Z,16Z)/24:1(15Z)) (PMID 22718631); TG(22:0/22:5(4Z,7Z,10Z,13Z,16Z)/18:2(9Z,12Z)) (PMID 22718631); TG(22:0/22:5(4Z,7Z,10Z,13Z,16Z)/18:3(6Z,9Z,12Z)) (PMID 22718631); TG(22:0/22:5(4Z,7Z,10Z,13Z,16Z)/20:2n6) (PMID 22718631); TG(22:0/22:5(4Z,7Z,10Z,13Z,16Z)/20:3n6) (PMID 22718631); TG(22:0/22:5(4Z,7Z,10Z,13Z,16Z)/20:4(5Z,8Z,11Z,14Z)) (PMID 22718631); TG(22:0/22:5(4Z,7Z,10Z,13Z,16Z)/22:2(13Z,16Z)) (PMID 22718631); TG(22:0/22:5(4Z,7Z,10Z,13Z,16Z)/22:4(7Z,10Z,13Z,16Z)) (PMID 22718631); TG(22:0/22:5(4Z,7Z,10Z,13Z,16Z)/22:5(4Z,7Z,10Z,13Z,16Z)) (PMID 22718631); TG(22:0/22:5(4Z,7Z,10Z,13Z,16Z)/18:3(9Z,12Z,15Z)) (PMID 22718631); TG(22:0/22:5(4Z,7Z,10Z,13Z,16Z)/18:4(6Z,9Z,12Z,15Z)) (PMID 22718631); TG(22:0/22:5(4Z,7Z,10Z,13Z,16Z)/20:4(8Z,11Z,14Z,17Z)) (PMID 22718631); TG(22:0/22:5(4Z,7Z,10Z,13Z,16Z)/20:5(5Z,8Z,11Z,14Z,17Z)) (PMID 22718631); TG(22:0/22:5(4Z,7Z,10Z,13Z,16Z)/22:5(7Z,10Z,13Z,16Z,19Z)) (PMID 22718631); TG(22:0/22:5(4Z,7Z,10Z,13Z,16Z)/22:6(4Z,7Z,10Z,13Z,16Z,19Z)) (PMID 22718631); TG(22:0/22:5(4Z,7Z,10Z,13Z,16Z)/O-18:0) (PMID 22718631); TG(22:0/18:3(9Z,12Z,15Z)/22:0) (PMID 22718631); TG(22:0/18:3(9Z,12Z,15Z)/24:0) (PMID 22718631); TG(22:0/18:3(9Z,12Z,15Z)/14:1(9Z)) (PMID 22718631); TG(22:0/18:3(9Z,12Z,15Z)/16:1(9Z)) (PMID 22718631); TG(22:0/18:3(9Z,12Z,15Z)/18:1(11Z)) (PMID 22718631); TG(22:0/18:3(9Z,12Z,15Z)/18:1(9Z)) (PMID 22718631); TG(22:0/18:3(9Z,12Z,15Z)/20:1(11Z)) (PMID 22718631); TG(22:0/18:3(9Z,12Z,15Z)/20:3(5Z,8Z,11Z)) (PMID 22718631); TG(22:0/18:3(9Z,12Z,15Z)/22:1(13Z)) (PMID 22718631); TG(22:0/18:3(9Z,12Z,15Z)/24:1(15Z)) (PMID 22718631); TG(22:0/18:3(9Z,12Z,15Z)/18:2(9Z,12Z)) (PMID 22718631); TG(22:0/18:3(9Z,12Z,15Z)/18:3(6Z,9Z,12Z)) (PMID 22718631); TG(22:0/18:3(9Z,12Z,15Z)/20:2n6) (PMID 22718631); TG(22:0/18:3(9Z,12Z,15Z)/20:3n6) (PMID 22718631); TG(22:0/18:3(9Z,12Z,15Z)/20:4(5Z,8Z,11Z,14Z)) (PMID 22718631); TG(22:0/18:3(9Z,12Z,15Z)/22:2(13Z,16Z)) (PMID 22718631); TG(22:0/18:3(9Z,12Z,15Z)/22:4(7Z,10Z,13Z,16Z)) (PMID 22718631); TG(22:0/18:3(9Z,12Z,15Z)/22:5(4Z,7Z,10Z,13Z,16Z)) (PMID 22718631); TG(22:0/18:3(9Z,12Z,15Z)/18:3(9Z,12Z,15Z)) (PMID 22718631); TG(22:0/18:3(9Z,12Z,15Z)/18:4(6Z,9Z,12Z,15Z)) (PMID 22718631); TG(22:0/18:3(9Z,12Z,15Z)/20:4(8Z,11Z,14Z,17Z)) (PMID 22718631); TG(22:0/18:3(9Z,12Z,15Z)/20:5(5Z,8Z,11Z,14Z,17Z)) (PMID 22718631); TG(22:0/18:3(9Z,12Z,15Z)/22:5(7Z,10Z,13Z,16Z,19Z)) (PMID 22718631); TG(22:0/18:3(9Z,12Z,15Z)/22:6(4Z,7Z,10Z,13Z,16Z,19Z)) (PMID 22718631); TG(22:0/18:3(9Z,12Z,15Z)/O-18:0) (PMID 22718631); TG(22:0/18:4(6Z,9Z,12Z,15Z)/22:0) (PMID 22718631); TG(22:0/18:4(6Z,9Z,12Z,15Z)/24:0) (PMID 22718631); TG(22:0/18:4(6Z,9Z,12Z,15Z)/14:1(9Z)) (PMID 22718631); TG(22:0/18:4(6Z,9Z,12Z,15Z)/16:1(9Z)) (PMID 22718631); TG(22:0/18:4(6Z,9Z,12Z,15Z)/18:1(11Z)) (PMID 22718631); TG(22:0/18:4(6Z,9Z,12Z,15Z)/18:1(9Z)) (PMID 22718631); TG(22:0/18:4(6Z,9Z,12Z,15Z)/20:1(11Z)) (PMID 22718631); TG(22:0/18:4(6Z,9Z,12Z,15Z)/20:3(5Z,8Z,11Z)) (PMID 22718631); TG(22:0/18:4(6Z,9Z,12Z,15Z)/22:1(13Z)) (PMID 22718631); TG(22:0/18:4(6Z,9Z,12Z,15Z)/24:1(15Z)) (PMID 22718631); TG(22:0/18:4(6Z,9Z,12Z,15Z)/18:2(9Z,12Z)) (PMID 22718631); TG(22:0/18:4(6Z,9Z,12Z,15Z)/18:3(6Z,9Z,12Z)) (PMID 22718631); TG(22:0/18:4(6Z,9Z,12Z,15Z)/20:2n6) (PMID 22718631); TG(22:0/18:4(6Z,9Z,12Z,15Z)/20:3n6) (PMID 22718631); TG(22:0/18:4(6Z,9Z,12Z,15Z)/20:4(5Z,8Z,11Z,14Z)) (PMID 22718631); TG(22:0/18:4(6Z,9Z,12Z,15Z)/22:2(13Z,16Z)) (PMID 22718631); TG(22:0/18:4(6Z,9Z,12Z,15Z)/22:4(7Z,10Z,13Z,16Z)) (PMID 22718631); TG(22:0/18:4(6Z,9Z,12Z,15Z)/22:5(4Z,7Z,10Z,13Z,16Z)) (PMID 22718631); TG(22:0/18:4(6Z,9Z,12Z,15Z)/18:3(9Z,12Z,15Z)) (PMID 22718631); TG(22:0/18:4(6Z,9Z,12Z,15Z)/18:4(6Z,9Z,12Z,15Z)) (PMID 22718631); TG(22:0/18:4(6Z,9Z,12Z,15Z)/20:4(8Z,11Z,14Z,17Z)) (PMID 22718631); TG(22:0/18:4(6Z,9Z,12Z,15Z)/20:5(5Z,8Z,11Z,14Z,17Z)) (PMID 22718631); TG(22:0/18:4(6Z,9Z,12Z,15Z)/22:5(7Z,10Z,13Z,16Z,19Z)) (PMID 22718631); TG(22:0/18:4(6Z,9Z,12Z,15Z)/22:6(4Z,7Z,10Z,13Z,16Z,19Z)) (PMID 22718631); TG(22:0/18:4(6Z,9Z,12Z,15Z)/O-18:0) (PMID 22718631); TG(22:0/20:4(8Z,11Z,14Z,17Z)/22:0) (PMID 22718631); TG(22:0/20:4(8Z,11Z,14Z,17Z)/24:0) (PMID 22718631); TG(22:0/20:4(8Z,11Z,14Z,17Z)/14:1(9Z)) (PMID 22718631); TG(22:0/20:4(8Z,11Z,14Z,17Z)/16:1(9Z)) (PMID 22718631); TG(22:0/20:4(8Z,11Z,14Z,17Z)/18:1(11Z)) (PMID 22718631); TG(22:0/20:4(8Z,11Z,14Z,17Z)/18:1(9Z)) (PMID 22718631); TG(22:0/20:4(8Z,11Z,14Z,17Z)/20:1(11Z)) (PMID 22718631); TG(22:0/20:4(8Z,11Z,14Z,17Z)/20:3(5Z,8Z,11Z)) (PMID 22718631); TG(22:0/20:4(8Z,11Z,14Z,17Z)/22:1(13Z)) (PMID 22718631); TG(22:0/20:4(8Z,11Z,14Z,17Z)/24:1(15Z)) (PMID 22718631); TG(22:0/20:4(8Z,11Z,14Z,17Z)/18:2(9Z,12Z)) (PMID 22718631); TG(22:0/20:4(8Z,11Z,14Z,17Z)/18:3(6Z,9Z,12Z)) (PMID 22718631); TG(22:0/20:4(8Z,11Z,14Z,17Z)/20:2n6) (PMID 22718631); TG(22:0/20:4(8Z,11Z,14Z,17Z)/20:3n6) (PMID 22718631); TG(22:0/20:4(8Z,11Z,14Z,17Z)/20:4(5Z,8Z,11Z,14Z)) (PMID 22718631); TG(22:0/20:4(8Z,11Z,14Z,17Z)/22:2(13Z,16Z)) (PMID 22718631); TG(22:0/20:4(8Z,11Z,14Z,17Z)/22:4(7Z,10Z,13Z,16Z)) (PMID 22718631); TG(22:0/20:4(8Z,11Z,14Z,17Z)/22:5(4Z,7Z,10Z,13Z,16Z)) (PMID 22718631); TG(22:0/20:4(8Z,11Z,14Z,17Z)/18:3(9Z,12Z,15Z)) (PMID 22718631); TG(22:0/20:4(8Z,11Z,14Z,17Z)/18:4(6Z,9Z,12Z,15Z)) (PMID 22718631); TG(22:0/20:4(8Z,11Z,14Z,17Z)/20:4(8Z,11Z,14Z,17Z)) (PMID 22718631); TG(22:0/20:4(8Z,11Z,14Z,17Z)/20:5(5Z,8Z,11Z,14Z,17Z)) (PMID 22718631); TG(22:0/20:4(8Z,11Z,14Z,17Z)/22:5(7Z,10Z,13Z,16Z,19Z)) (PMID 22718631); TG(22:0/20:4(8Z,11Z,14Z,17Z)/22:6(4Z,7Z,10Z,13Z,16Z,19Z)) (PMID 22718631); TG(22:0/20:4(8Z,11Z,14Z,17Z)/O-18:0) (PMID 22718631); TG(22:0/20:5(5Z,8Z,11Z,14Z,17Z)/22:0) (PMID 22718631); TG(22:0/20:5(5Z,8Z,11Z,14Z,17Z)/24:0) (PMID 22718631); TG(22:0/20:5(5Z,8Z,11Z,14Z,17Z)/14:1(9Z)) (PMID 22718631); TG(22:0/20:5(5Z,8Z,11Z,14Z,17Z)/16:1(9Z)) (PMID 22718631); TG(22:0/20:5(5Z,8Z,11Z,14Z,17Z)/18:1(11Z)) (PMID 22718631); TG(22:0/20:5(5Z,8Z,11Z,14Z,17Z)/18:1(9Z)) (PMID 22718631); TG(22:0/20:5(5Z,8Z,11Z,14Z,17Z)/20:1(11Z)) (PMID 22718631); TG(22:0/20:5(5Z,8Z,11Z,14Z,17Z)/20:3(5Z,8Z,11Z)) (PMID 22718631); TG(22:0/20:5(5Z,8Z,11Z,14Z,17Z)/22:1(13Z)) (PMID 22718631); TG(22:0/20:5(5Z,8Z,11Z,14Z,17Z)/24:1(15Z)) (PMID 22718631); TG(22:0/20:5(5Z,8Z,11Z,14Z,17Z)/18:2(9Z,12Z)) (PMID 22718631); TG(22:0/20:5(5Z,8Z,11Z,14Z,17Z)/18:3(6Z,9Z,12Z)) (PMID 22718631); TG(22:0/20:5(5Z,8Z,11Z,14Z,17Z)/20:2n6) (PMID 22718631); TG(22:0/20:5(5Z,8Z,11Z,14Z,17Z)/20:3n6) (PMID 22718631); TG(22:0/20:5(5Z,8Z,11Z,14Z,17Z)/20:4(5Z,8Z,11Z,14Z)) (PMID 22718631); TG(22:0/20:5(5Z,8Z,11Z,14Z,17Z)/22:2(13Z,16Z)) (PMID 22718631); TG(22:0/20:5(5Z,8Z,11Z,14Z,17Z)/22:4(7Z,10Z,13Z,16Z)) (PMID 22718631); TG(22:0/20:5(5Z,8Z,11Z,14Z,17Z)/22:5(4Z,7Z,10Z,13Z,16Z)) (PMID 22718631); TG(22:0/20:5(5Z,8Z,11Z,14Z,17Z)/18:3(9Z,12Z,15Z)) (PMID 22718631); TG(22:0/20:5(5Z,8Z,11Z,14Z,17Z)/18:4(6Z,9Z,12Z,15Z)) (PMID 22718631); TG(22:0/20:5(5Z,8Z,11Z,14Z,17Z)/20:4(8Z,11Z,14Z,17Z)) (PMID 22718631); TG(22:0/20:5(5Z,8Z,11Z,14Z,17Z)/20:5(5Z,8Z,11Z,14Z,17Z)) (PMID 22718631); TG(22:0/20:5(5Z,8Z,11Z,14Z,17Z)/22:5(7Z,10Z,13Z,16Z,19Z)) (PMID 22718631); TG(22:0/20:5(5Z,8Z,11Z,14Z,17Z)/22:6(4Z,7Z,10Z,13Z,16Z,19Z)) (PMID 22718631); TG(22:0/20:5(5Z,8Z,11Z,14Z,17Z)/O-18:0) (PMID 22718631); TG(22:0/22:5(7Z,10Z,13Z,16Z,19Z)/22:0) (PMID 22718631); TG(22:0/22:5(7Z,10Z,13Z,16Z,19Z)/24:0) (PMID 22718631); TG(22:0/22:5(7Z,10Z,13Z,16Z,19Z)/14:1(9Z)) (PMID 22718631); TG(22:0/22:5(7Z,10Z,13Z,16Z,19Z)/16:1(9Z)) (PMID 22718631); TG(22:0/22:5(7Z,10Z,13Z,16Z,19Z)/18:1(11Z)) (PMID 22718631); TG(22:0/22:5(7Z,10Z,13Z,16Z,19Z)/18:1(9Z)) (PMID 22718631); TG(22:0/22:5(7Z,10Z,13Z,16Z,19Z)/20:1(11Z)) (PMID 22718631); TG(22:0/22:5(7Z,10Z,13Z,16Z,19Z)/20:3(5Z,8Z,11Z)) (PMID 22718631); TG(22:0/22:5(7Z,10Z,13Z,16Z,19Z)/22:1(13Z)) (PMID 22718631); TG(22:0/22:5(7Z,10Z,13Z,16Z,19Z)/24:1(15Z)) (PMID 22718631); TG(22:0/22:5(7Z,10Z,13Z,16Z,19Z)/18:2(9Z,12Z)) (PMID 22718631); TG(22:0/22:5(7Z,10Z,13Z,16Z,19Z)/18:3(6Z,9Z,12Z)) (PMID 22718631); TG(22:0/22:5(7Z,10Z,13Z,16Z,19Z)/20:2n6) (PMID 22718631); TG(22:0/22:5(7Z,10Z,13Z,16Z,19Z)/20:3n6) (PMID 22718631); TG(22:0/22:5(7Z,10Z,13Z,16Z,19Z)/20:4(5Z,8Z,11Z,14Z)) (PMID 22718631); TG(22:0/22:5(7Z,10Z,13Z,16Z,19Z)/22:2(13Z,16Z)) (PMID 22718631); TG(22:0/22:5(7Z,10Z,13Z,16Z,19Z)/22:4(7Z,10Z,13Z,16Z)) (PMID 22718631); TG(22:0/22:5(7Z,10Z,13Z,16Z,19Z)/22:5(4Z,7Z,10Z,13Z,16Z)) (PMID 22718631); TG(22:0/22:5(7Z,10Z,13Z,16Z,19Z)/18:3(9Z,12Z,15Z)) (PMID 22718631); TG(22:0/22:5(7Z,10Z,13Z,16Z,19Z)/18:4(6Z,9Z,12Z,15Z)) (PMID 22718631); TG(22:0/22:5(7Z,10Z,13Z,16Z,19Z)/20:4(8Z,11Z,14Z,17Z)) (PMID 22718631); TG(22:0/22:5(7Z,10Z,13Z,16Z,19Z)/20:5(5Z,8Z,11Z,14Z,17Z)) (PMID 22718631); TG(22:0/22:5(7Z,10Z,13Z,16Z,19Z)/22:5(7Z,10Z,13Z,16Z,19Z)) (PMID 22718631); TG(22:0/22:5(7Z,10Z,13Z,16Z,19Z)/22:6(4Z,7Z,10Z,13Z,16Z,19Z)) (PMID 22718631); TG(22:0/22:5(7Z,10Z,13Z,16Z,19Z)/O-18:0) (PMID 22718631); TG(22:0/22:6(4Z,7Z,10Z,13Z,16Z,19Z)/22:0) (PMID 22718631); TG(22:0/22:6(4Z,7Z,10Z,13Z,16Z,19Z)/24:0) (PMID 22718631); TG(22:0/22:6(4Z,7Z,10Z,13Z,16Z,19Z)/14:1(9Z)) (PMID 22718631); TG(22:0/22:6(4Z,7Z,10Z,13Z,16Z,19Z)/16:1(9Z)) (PMID 22718631); TG(22:0/22:6(4Z,7Z,10Z,13Z,16Z,19Z)/18:1(11Z)) (PMID 22718631); TG(22:0/22:6(4Z,7Z,10Z,13Z,16Z,19Z)/18:1(9Z)) (PMID 22718631); TG(22:0/22:6(4Z,7Z,10Z,13Z,16Z,19Z)/20:1(11Z)) (PMID 22718631); TG(22:0/22:6(4Z,7Z,10Z,13Z,16Z,19Z)/20:3(5Z,8Z,11Z)) (PMID 22718631); TG(22:0/22:6(4Z,7Z,10Z,13Z,16Z,19Z)/22:1(13Z)) (PMID 22718631); TG(22:0/22:6(4Z,7Z,10Z,13Z,16Z,19Z)/24:1(15Z)) (PMID 22718631); TG(22:0/22:6(4Z,7Z,10Z,13Z,16Z,19Z)/18:2(9Z,12Z)) (PMID 22718631); TG(22:0/22:6(4Z,7Z,10Z,13Z,16Z,19Z)/18:3(6Z,9Z,12Z)) (PMID 22718631); TG(22:0/22:6(4Z,7Z,10Z,13Z,16Z,19Z)/20:2n6) (PMID 22718631); TG(22:0/22:6(4Z,7Z,10Z,13Z,16Z,19Z)/20:3n6) (PMID 22718631); TG(22:0/22:6(4Z,7Z,10Z,13Z,16Z,19Z)/20:4(5Z,8Z,11Z,14Z)) (PMID 22718631); TG(22:0/22:6(4Z,7Z,10Z,13Z,16Z,19Z)/22:2(13Z,16Z)) (PMID 22718631); TG(22:0/22:6(4Z,7Z,10Z,13Z,16Z,19Z)/22:4(7Z,10Z,13Z,16Z)) (PMID 22718631); TG(22:0/22:6(4Z,7Z,10Z,13Z,16Z,19Z)/22:5(4Z,7Z,10Z,13Z,16Z)) (PMID 22718631); TG(22:0/22:6(4Z,7Z,10Z,13Z,16Z,19Z)/18:3(9Z,12Z,15Z)) (PMID 22718631); TG(22:0/22:6(4Z,7Z,10Z,13Z,16Z,19Z)/18:4(6Z,9Z,12Z,15Z)) (PMID 22718631); TG(22:0/22:6(4Z,7Z,10Z,13Z,16Z,19Z)/20:4(8Z,11Z,14Z,17Z)) (PMID 22718631); TG(22:0/22:6(4Z,7Z,10Z,13Z,16Z,19Z)/20:5(5Z,8Z,11Z,14Z,17Z)) (PMID 22718631); TG(22:0/22:6(4Z,7Z,10Z,13Z,16Z,19Z)/22:5(7Z,10Z,13Z,16Z,19Z)) (PMID 22718631); TG(22:0/22:6(4Z,7Z,10Z,13Z,16Z,19Z)/22:6(4Z,7Z,10Z,13Z,16Z,19Z)) (PMID 22718631); TG(22:0/22:6(4Z,7Z,10Z,13Z,16Z,19Z)/O-18:0) (PMID 22718631); TG(22:0/O-18:0/22:0) (PMID 22718631); TG(22:0/O-18:0/24:0) (PMID 22718631); TG(22:0/O-18:0/14:1(9Z)) (PMID 22718631); TG(22:0/O-18:0/16:1(9Z)) (PMID 22718631); TG(22:0/O-18:0/18:1(11Z)) (PMID 22718631); TG(22:0/O-18:0/18:1(9Z)) (PMID 22718631); TG(22:0/O-18:0/20:1(11Z)) (PMID 22718631); TG(22:0/O-18:0/20:3(5Z,8Z,11Z)) (PMID 22718631); TG(22:0/O-18:0/22:1(13Z)) (PMID 22718631); TG(22:0/O-18:0/24:1(15Z)) (PMID 22718631); TG(22:0/O-18:0/18:2(9Z,12Z)) (PMID 22718631); TG(22:0/O-18:0/18:3(6Z,9Z,12Z)) (PMID 22718631); TG(22:0/O-18:0/20:2n6) (PMID 22718631); TG(22:0/O-18:0/20:3n6) (PMID 22718631); TG(22:0/O-18:0/20:4(5Z,8Z,11Z,14Z)) (PMID 22718631); TG(22:0/O-18:0/22:2(13Z,16Z)) (PMID 22718631); TG(22:0/O-18:0/22:4(7Z,10Z,13Z,16Z)) (PMID 22718631); TG(22:0/O-18:0/22:5(4Z,7Z,10Z,13Z,16Z)) (PMID 22718631); TG(22:0/O-18:0/18:3(9Z,12Z,15Z)) (PMID 22718631); TG(22:0/O-18:0/18:4(6Z,9Z,12Z,15Z)) (PMID 22718631); TG(22:0/O-18:0/20:4(8Z,11Z,14Z,17Z)) (PMID 22718631); TG(22:0/O-18:0/20:5(5Z,8Z,11Z,14Z,17Z)) (PMID 22718631); TG(22:0/O-18:0/22:5(7Z,10Z,13Z,16Z,19Z)) (PMID 22718631); TG(22:0/O-18:0/22:6(4Z,7Z,10Z,13Z,16Z,19Z)) (PMID 22718631); TG(24:0/14:0/24:0) (PMID 22718631); TG(24:0/14:0/14:1(9Z)) (PMID 22718631); TG(24:0/14:0/16:1(9Z)) (PMID 22718631); TG(24:0/14:0/18:1(11Z)) (PMID 22718631); TG(24:0/14:0/18:1(9Z)) (PMID 22718631); TG(24:0/14:0/20:1(11Z)) (PMID 22718631); TG(24:0/14:0/20:3(5Z,8Z,11Z)) (PMID 22718631); TG(24:0/14:0/22:1(13Z)) (PMID 22718631); TG(24:0/14:0/24:1(15Z)) (PMID 22718631); TG(24:0/14:0/18:2(9Z,12Z)) (PMID 22718631); TG(24:0/14:0/18:3(6Z,9Z,12Z)) (PMID 22718631); TG(24:0/14:0/20:2n6) (PMID 22718631); TG(24:0/14:0/20:3n6) (PMID 22718631); TG(24:0/14:0/20:4(5Z,8Z,11Z,14Z)) (PMID 22718631); TG(24:0/14:0/22:2(13Z,16Z)) (PMID 22718631); TG(24:0/14:0/22:4(7Z,10Z,13Z,16Z)) (PMID 22718631); TG(24:0/14:0/22:5(4Z,7Z,10Z,13Z,16Z)) (PMID 22718631); TG(24:0/14:0/18:3(9Z,12Z,15Z)) (PMID 22718631); TG(24:0/14:0/18:4(6Z,9Z,12Z,15Z)) (PMID 22718631); TG(24:0/14:0/20:4(8Z,11Z,14Z,17Z)) (PMID 22718631); TG(24:0/14:0/20:5(5Z,8Z,11Z,14Z,17Z)) (PMID 22718631); TG(24:0/14:0/22:5(7Z,10Z,13Z,16Z,19Z)) (PMID 22718631); TG(24:0/14:0/22:6(4Z,7Z,10Z,13Z,16Z,19Z)) (PMID 22718631); TG(24:0/14:0/O-18:0) (PMID 22718631); TG(24:0/15:0/24:0) (PMID 22718631); TG(24:0/15:0/14:1(9Z)) (PMID 22718631); TG(24:0/15:0/16:1(9Z)) (PMID 22718631); TG(24:0/15:0/18:1(11Z)) (PMID 22718631); TG(24:0/15:0/18:1(9Z)) (PMID 22718631); TG(24:0/15:0/20:1(11Z)) (PMID 22718631); TG(24:0/15:0/20:3(5Z,8Z,11Z)) (PMID 22718631); TG(24:0/15:0/22:1(13Z)) (PMID 22718631); TG(24:0/15:0/24:1(15Z)) (PMID 22718631); TG(24:0/15:0/18:2(9Z,12Z)) (PMID 22718631); TG(24:0/15:0/18:3(6Z,9Z,12Z)) (PMID 22718631); TG(24:0/15:0/20:2n6) (PMID 22718631); TG(24:0/15:0/20:3n6) (PMID 22718631); TG(24:0/15:0/20:4(5Z,8Z,11Z,14Z)) (PMID 22718631); TG(24:0/15:0/22:2(13Z,16Z)) (PMID 22718631); TG(24:0/15:0/22:4(7Z,10Z,13Z,16Z)) (PMID 22718631); TG(24:0/15:0/22:5(4Z,7Z,10Z,13Z,16Z)) (PMID 22718631); TG(24:0/15:0/18:3(9Z,12Z,15Z)) (PMID 22718631); TG(24:0/15:0/18:4(6Z,9Z,12Z,15Z)) (PMID 22718631); TG(24:0/15:0/20:4(8Z,11Z,14Z,17Z)) (PMID 22718631); TG(24:0/15:0/20:5(5Z,8Z,11Z,14Z,17Z)) (PMID 22718631); TG(24:0/15:0/22:5(7Z,10Z,13Z,16Z,19Z)) (PMID 22718631); TG(24:0/15:0/22:6(4Z,7Z,10Z,13Z,16Z,19Z)) (PMID 22718631); TG(24:0/15:0/O-18:0) (PMID 22718631); TG(24:0/16:0/24:0) (PMID 22718631); TG(24:0/16:0/14:1(9Z)) (PMID 22718631); TG(24:0/16:0/16:1(9Z)) (PMID 22718631); TG(24:0/16:0/18:1(11Z)) (PMID 22718631); TG(24:0/16:0/18:1(9Z)) (PMID 22718631); TG(24:0/16:0/20:1(11Z)) (PMID 22718631); TG(24:0/16:0/20:3(5Z,8Z,11Z)) (PMID 22718631); TG(24:0/16:0/22:1(13Z)) (PMID 22718631); TG(24:0/16:0/24:1(15Z)) (PMID 22718631); TG(24:0/16:0/18:2(9Z,12Z)) (PMID 22718631); TG(24:0/16:0/18:3(6Z,9Z,12Z)) (PMID 22718631); TG(24:0/16:0/20:2n6) (PMID 22718631); TG(24:0/16:0/20:3n6) (PMID 22718631); TG(24:0/16:0/20:4(5Z,8Z,11Z,14Z)) (PMID 22718631); TG(24:0/16:0/22:2(13Z,16Z)) (PMID 22718631); TG(24:0/16:0/22:4(7Z,10Z,13Z,16Z)) (PMID 22718631); TG(24:0/16:0/22:5(4Z,7Z,10Z,13Z,16Z)) (PMID 22718631); TG(24:0/16:0/18:3(9Z,12Z,15Z)) (PMID 22718631); TG(24:0/16:0/18:4(6Z,9Z,12Z,15Z)) (PMID 22718631); TG(24:0/16:0/20:4(8Z,11Z,14Z,17Z)) (PMID 22718631); TG(24:0/16:0/20:5(5Z,8Z,11Z,14Z,17Z)) (PMID 22718631); TG(24:0/16:0/22:5(7Z,10Z,13Z,16Z,19Z)) (PMID 22718631); TG(24:0/16:0/22:6(4Z,7Z,10Z,13Z,16Z,19Z)) (PMID 22718631); TG(24:0/16:0/O-18:0) (PMID 22718631); TG(24:0/18:0/24:0) (PMID 22718631); TG(24:0/18:0/14:1(9Z)) (PMID 22718631); TG(24:0/18:0/16:1(9Z)) (PMID 22718631); TG(24:0/18:0/18:1(11Z)) (PMID 22718631); TG(24:0/18:0/18:1(9Z)) (PMID 22718631); TG(24:0/18:0/20:1(11Z)) (PMID 22718631); TG(24:0/18:0/20:3(5Z,8Z,11Z)) (PMID 22718631); TG(24:0/18:0/22:1(13Z)) (PMID 22718631); TG(24:0/18:0/24:1(15Z)) (PMID 22718631); TG(24:0/18:0/18:2(9Z,12Z)) (PMID 22718631); TG(24:0/18:0/18:3(6Z,9Z,12Z)) (PMID 22718631); TG(24:0/18:0/20:2n6) (PMID 22718631); TG(24:0/18:0/20:3n6) (PMID 22718631); TG(24:0/18:0/20:4(5Z,8Z,11Z,14Z)) (PMID 22718631); TG(24:0/18:0/22:2(13Z,16Z)) (PMID 22718631); TG(24:0/18:0/22:4(7Z,10Z,13Z,16Z)) (PMID 22718631); TG(24:0/18:0/22:5(4Z,7Z,10Z,13Z,16Z)) (PMID 22718631); TG(24:0/18:0/18:3(9Z,12Z,15Z)) (PMID 22718631); TG(24:0/18:0/18:4(6Z,9Z,12Z,15Z)) (PMID 22718631); TG(24:0/18:0/20:4(8Z,11Z,14Z,17Z)) (PMID 22718631); TG(24:0/18:0/20:5(5Z,8Z,11Z,14Z,17Z)) (PMID 22718631); TG(24:0/18:0/22:5(7Z,10Z,13Z,16Z,19Z)) (PMID 22718631); TG(24:0/18:0/22:6(4Z,7Z,10Z,13Z,16Z,19Z)) (PMID 22718631); TG(24:0/18:0/O-18:0) (PMID 22718631); TG(24:0/20:0/24:0) (PMID 22718631); TG(24:0/20:0/14:1(9Z)) (PMID 22718631); TG(24:0/20:0/16:1(9Z)) (PMID 22718631); TG(24:0/20:0/18:1(11Z)) (PMID 22718631); TG(24:0/20:0/18:1(9Z)) (PMID 22718631); TG(24:0/20:0/20:1(11Z)) (PMID 22718631); TG(24:0/20:0/20:3(5Z,8Z,11Z)) (PMID 22718631); TG(24:0/20:0/22:1(13Z)) (PMID 22718631); TG(24:0/20:0/24:1(15Z)) (PMID 22718631); TG(24:0/20:0/18:2(9Z,12Z)) (PMID 22718631); TG(24:0/20:0/18:3(6Z,9Z,12Z)) (PMID 22718631); TG(24:0/20:0/20:2n6) (PMID 22718631); TG(24:0/20:0/20:3n6) (PMID 22718631); TG(24:0/20:0/20:4(5Z,8Z,11Z,14Z)) (PMID 22718631); TG(24:0/20:0/22:2(13Z,16Z)) (PMID 22718631); TG(24:0/20:0/22:4(7Z,10Z,13Z,16Z)) (PMID 22718631); TG(24:0/20:0/22:5(4Z,7Z,10Z,13Z,16Z)) (PMID 22718631); TG(24:0/20:0/18:3(9Z,12Z,15Z)) (PMID 22718631); TG(24:0/20:0/18:4(6Z,9Z,12Z,15Z)) (PMID 22718631); TG(24:0/20:0/20:4(8Z,11Z,14Z,17Z)) (PMID 22718631); TG(24:0/20:0/20:5(5Z,8Z,11Z,14Z,17Z)) (PMID 22718631); TG(24:0/20:0/22:5(7Z,10Z,13Z,16Z,19Z)) (PMID 22718631); TG(24:0/20:0/22:6(4Z,7Z,10Z,13Z,16Z,19Z)) (PMID 22718631); TG(24:0/20:0/O-18:0) (PMID 22718631); TG(24:0/22:0/24:0) (PMID 22718631); TG(24:0/22:0/14:1(9Z)) (PMID 22718631); TG(24:0/22:0/16:1(9Z)) (PMID 22718631); TG(24:0/22:0/18:1(11Z)) (PMID 22718631); TG(24:0/22:0/18:1(9Z)) (PMID 22718631); TG(24:0/22:0/20:1(11Z)) (PMID 22718631); TG(24:0/22:0/20:3(5Z,8Z,11Z)) (PMID 22718631); TG(24:0/22:0/22:1(13Z)) (PMID 22718631); TG(24:0/22:0/24:1(15Z)) (PMID 22718631); TG(24:0/22:0/18:2(9Z,12Z)) (PMID 22718631); TG(24:0/22:0/18:3(6Z,9Z,12Z)) (PMID 22718631); TG(24:0/22:0/20:2n6) (PMID 22718631); TG(24:0/22:0/20:3n6) (PMID 22718631); TG(24:0/22:0/20:4(5Z,8Z,11Z,14Z)) (PMID 22718631); TG(24:0/22:0/22:2(13Z,16Z)) (PMID 22718631); TG(24:0/22:0/22:4(7Z,10Z,13Z,16Z)) (PMID 22718631); TG(24:0/22:0/22:5(4Z,7Z,10Z,13Z,16Z)) (PMID 22718631); TG(24:0/22:0/18:3(9Z,12Z,15Z)) (PMID 22718631); TG(24:0/22:0/18:4(6Z,9Z,12Z,15Z)) (PMID 22718631); TG(24:0/22:0/20:4(8Z,11Z,14Z,17Z)) (PMID 22718631); TG(24:0/22:0/20:5(5Z,8Z,11Z,14Z,17Z)) (PMID 22718631); TG(24:0/22:0/22:5(7Z,10Z,13Z,16Z,19Z)) (PMID 22718631); TG(24:0/22:0/22:6(4Z,7Z,10Z,13Z,16Z,19Z)) (PMID 22718631); TG(24:0/22:0/O-18:0) (PMID 22718631); TG(24:0/24:0/24:0) (PMID 22718631); TG(24:0/24:0/14:1(9Z)) (PMID 22718631); TG(24:0/24:0/16:1(9Z)) (PMID 22718631); TG(24:0/24:0/18:1(11Z)) (PMID 22718631); TG(24:0/24:0/18:1(9Z)) (PMID 22718631); TG(24:0/24:0/20:1(11Z)) (PMID 22718631)